Lysine metabolism in Streptococcus pneumoniae GA54644
Subsystem of AGORA2 Streptococcus pneumoniae GA54644, a genome-scale metabolic model of Streptococcus pneumoniae GA54644, version 2.01. It holds 8 reactions and 7 genes.

- L-Aspartate 4-semialdehyde + Pyruvate <=> 4-hydroxy-tetrahydrodipicolinate + H2O + H+ in the cytosol. 4-hydroxy-tetrahydrodipicolinate synthase, encoded by 760859.3.986.peg.
- 4-hydroxy-tetrahydrodipicolinate + H+ + NADH <=> H2O + NAD+ + 2,3,4,5-Tetrahydrodipicolinate in the cytosol. 4-hydroxy-tetrahydrodipicolinate reductase, encoded by 760859.3.1509.peg.
- L-glutamate + H2O + H+ + 2,3,4,5-Tetrahydrodipicolinate => LL-2,6-Diaminoheptanedioate + 2-Oxoglutarate in the cytosol. L,L-diaminopimelate aminotransferase (irreversible), encoded by 760859.3.2080.peg.
- 2-Oxoglutarate + N6-Acetyl-LL-2,6-diaminoheptanedioate <=> N Acetyl L 2 amino 6 oxopimelate + L-glutamate in the cytosol. Acetyl-L,L-diaminopimelate aminotransferase (EC 2.6.1.-), encoded by 760859.3.2079.peg. MetaNetX MNXR36038.
- H2O + H+ + 2,3,4,5-Tetrahydrodipicolinate => L-2-Amino-6-oxopimelate in the cytosol. 2,3,4,5-Tetrahydrodipicolinate conversion to L-2-Amino-6-oxopimelate (spontaneous), no gene assigned.
- H2O + N6-Acetyl-LL-2,6-diaminoheptanedioate => LL-2,6-Diaminoheptanedioate + Acetate in the cytosol. N-acetyl-L,L-diaminopimelate deacetylase irreversible, encoded by SPAR118_RS13600.
- meso-2,6-Diaminoheptanedioate + H+ => CO2 + L-lysine in the cytosol. diaminopimelate decarboxylase (EC 4.1.1.20), encoded by SPAR118_RS12855. MetaNetX MNXR1430.
- H+ + L-lysine => 1,5-Diaminopentane + CO2 in the cytosol. lysine decarboxylase (EC 4.1.1.18), encoded by SPAR118_RS07730. MetaNetX MNXR3346.

Genes: 760859.3.2080.peg, 760859.3.1509.peg, 760859.3.986.peg, 760859.3.2079.peg, SPAR118_RS13600, SPAR118_RS12855, SPAR118_RS07730